blankName (saracardoso/Metabolic_Models): Cholesterol biosynthesis 1 (Bloch pathway)
Organism: Homo sapiens
27 reactions and 21 genes.

reaction | equation | compartment | EC | gene rule | PMID
MAR01440 | 2 H+ + HMG-CoA + 2 NADPH => (R)-mevalonate + CoA + 2 NADP+ | cytosol | 1.1.1.34 | HMGCR | 10698924, 11108725, 12454262, 3745272, 3883347 Closed in the default model.
MAR01445 | (R)-mevalonate + ATP => (R)-5-phosphomevalonate + ADP + H+ | cytosol | 2.7.1.36 | MVK | 1377680, 14730012, 11108725, 11111075, 12121718, 14730012, 17180682, 7904598
MAR01448 | (R)-5-diphosphomevalonate + ADP <=> (R)-5-phosphomevalonate + ATP | cytosol | 2.7.4.2 | PMVK | 16519518, 14729858, 10191291, 11108725, 12121718, 14729858, 17180682, 8663599
MAR01454 | isopentenyl-pPP => dimethylallyl-PP | cytosol | 5.3.3.2 | IDI1 or IDI2 | 8806705, 11108725, 12121718, 17180682, 8806705
MAR01465 | PPi + presqualene-PP <=> 2 farnesyl-PP | cytosol | 2.5.1.21 | FDFT1 | 10896663, 11108725, 1527001, 17180682, 7864626, 8509416
MAR01467 | H+ + NADPH + presqualene-PP => NADP+ + PPi + squalene | cytosol | 2.5.1.21 | FDFT1 | 10896663, 10449533, 1527001, 7864626, 8509416
MAR01470 | H+ + NADPH + O2 + squalene => H2O + NADP+ + squalene 2,3-oxide | cytosol | 1.14.13.132 | SQLE | 10666321, 10484604, 10666321, 11108725, 7946524, 8993542
MAR01473 | squalene 2,3-oxide => lanosterol | cytosol | 5.4.99.7 | LSS | 8593458, 5918048, 10484604, 11108725, 7639730, 7946524, 8993542
MAR01477 | H+ + lanosterol + NADPH + O2 => 4,4-dimethyl-14alpha-hydroxymethyl-5alpha-cholesta-8,24-dien-3beta-ol + H2O + NADP+ | cytosol | 1.14.13.70 | CYP51A1 | - Closed in the default model.
MAR01478 | 4,4-dimethyl-14alpha-hydroxymethyl-5alpha-cholesta-8,24-dien-3beta-ol + H+ + NADPH + O2 => 4,4-dimethyl-14alpha-formyl-5alpha-cholesta-8,24-dien-3beta-ol + 2 H2O + NADP+ | cytosol | 1.14.13.70 | CYP51A1 | - Closed in the default model.
MAR01479 | 4,4-dimethyl-14alpha-formyl-5alpha-cholesta-8,24-dien-3beta-ol + NADPH + O2 => 4,4-dimethyl-5alpha-cholesta-8,14,24-trien-3beta-ol + formate + H2O + NADP+ | cytosol | 1.14.13.70 | CYP51A1 | 11111101 Closed in the default model.
MAR01484 | 4,4-dimethyl-5alpha-cholesta-8,14,24-trien-3beta-ol + H+ + NADPH => 14-demethyllanosterol + NADP+ | cytosol | 1.3.1.70 | LBR or TM7SF2 | 16784888, 11969204, 7946524
MAR01490 | 14-demethyllanosterol + H+ + NADPH + O2 => 4alpha-hydroxymethyl-4beta-methyl-5alpha-cholesta-8,24-dien-3beta-ol + H2O + NADP+ | cytosol | 1.14.13.72 | MSMO1 or FAXDC2 | -
MAR01493 | 4alpha-hydroxymethyl-4beta-methyl-5alpha-cholesta-8,24-dien-3beta-ol + H+ + NADPH + O2 => 4alpha-formyl-4beta-methyl-5alpha-cholesta-8,24-dien-3beta-ol + 2 H2O + NADP+ | cytosol | 1.14.13.72 | MSMO1 or FAXDC2 | -
MAR01494 | 4alpha-formyl-4beta-methyl-5alpha-cholesta-8,24-dien-3beta-ol + H+ + NADPH + O2 => 4alpha-carboxy-4beta-methyl-5alpha-cholesta-8,24-dien-3beta-ol + H2O + NADP+ | cytosol | 1.14.13.72 | MSMO1 or FAXDC2 | -
MAR01495 | 4alpha-carboxy-4beta-methyl-5alpha-cholesta-8,24-dien-3beta-ol + NADP+ => 3-keto-4-methylzymosterol + CO2 + H+ + NADPH | cytosol | 1.1.1.170 | NSDHL or MAGEA2B or MAGEA2 | 10369263, 11969204, 12837764, 14506130, 7946524
MAR01500 | 3-keto-4-methylzymosterol + 3 H+ + NADP+ <=> 4alpha-methylzymosterol + NADPH | cytosol | 1.1.1.270 | HSD17B7 | 11969204, 10544267, 12732193, 12829805
MAR01502 | 4alpha-methylzymosterol + H+ + NADPH + O2 => 4alpha-hydroxymethyl-5alpha-cholesta-8,24-dien-3beta-ol + H2O + NADP+ | cytosol | 1.14.13.72 | MSMO1 or FAXDC2 | -
MAR01503 | 4alpha-hydroxymethyl-5alpha-cholesta-8,24-dien-3beta-ol + H+ + NADPH + O2 => 4alpha-formyl-5alpha-cholesta-8,24-dien-3beta-ol + 2 H2O + NADP+ | cytosol | 1.14.13.72 | MSMO1 or FAXDC2 | -
MAR01504 | 4alpha-formyl-5alpha-cholesta-8,24-dien-3beta-ol + H+ + NADPH + O2 => 4alpha-carboxy-5alpha-cholesta-8,24-dien-3beta-ol + H2O + NADP+ | cytosol | 1.14.13.72 | MSMO1 or FAXDC2 | -
MAR01505 | 4alpha-carboxy-5alpha-cholesta-8,24-dien-3beta-ol + NADP+ => 5alpha-cholesta-8,24-dien-3-one + CO2 + H+ + NADPH | cytosol | 1.1.1.170 | NSDHL | 14506130
MAR01509 | 5alpha-cholesta-8,24-dien-3-one + H+ + NADPH => NADP+ + zymosterol | cytosol | 1.1.1.270 | HSD17B7 | 11969204
MAR01512 | zymosterol => 5alpha-cholesta-7,24-dien-3beta-ol | cytosol | 5.3.3.5 | EBP | 10391218, 10391219, 12133002, 2422166, 7946524
MAR01516 | 5alpha-cholesta-7,24-dien-3beta-ol + H+ + NADPH + O2 => 7-dehydrodesmosterol + 2 H2O + NADP+ | cytosol | 1.14.21.6 | SC5D | 12189593, 12812989, 11969204
MAR01519 | 7-dehydrodesmosterol + H+ + NADPH => desmosterol + NADP+ | cytosol | 1.3.1.21 | DHCR7 | 9465114, 15670717, 9465114, 11111101
MAR01526 | desmosterol + H+ + NADPH => cholesterol + NADP+ | cytosol | 1.3.1.72 | DHCR24 | 11519011, 15670717, 7946524, 9465114 Closed in the default model.
MAR01496 | 4alpha-carboxy-4beta-methyl-5alpha-cholesta-8,24-dien-3beta-ol + NAD+ => 3-keto-4-methylzymosterol + CO2 + H+ + NADH | cytosol | 1.1.1.170 | NSDHL | 14506130, 10369263, 11969204, 12837764, 14506130, 7946524